AGORA 1.03 Lachnospiraceae bacterium sp. 5_1_63FAA: Tyrosine metabolism
Organism: Lachnospiraceae bacterium sp. 5_1_63FAA
3 reactions and 2 genes.

1. prephenate dehydrogenase (PPND), EC 1.3.1.12
   Nicotinamide adenine dinucleotide + Prephenate → 3-(4-hydroxyphenyl)pyruvate + carbon dioxide + Nicotinamide adenine dinucleotide - reduced  (cytosol)
   Genes: 658089.3.peg.2199

2. Tyrosine Transaminase (TYRTA), EC 2.6.1.1, 2.6.1.5, 2.6.1.57
   2-Oxoglutarate + L-tyrosine ⇌ 3-(4-hydroxyphenyl)pyruvate + L-glutamate(1-)  (cytosol)
   Genes: 658089.3.peg.2119

3. PrephenateNADP+ oxidoreductase(decarboxylating) (PPND2), EC 1.3.1.13
   Nicotinamide adenine dinucleotide phosphate + Prephenate → 3-(4-hydroxyphenyl)pyruvate + carbon dioxide + Nicotinamide adenine dinucleotide phosphate - reduced  (cytosol)
   Genes: 658089.3.peg.2199